Cyanoamino acid metabolism in Streptococcus salivarius (strain 57.I)
Subsystem of Path2Models BMID000000142758, a genome-scale metabolic model of Streptococcus salivarius (strain 57.I). It holds 3 reactions and 3 genes.
The model assigns no subsystems; reactions are grouped by the KEGG pathway of their KEGG reaction, so a group may be only a fragment of its pathway. Arrows are two-way because the pipeline did not curate directions.

reaction | equation | compartment | EC | gene rule | PMID
MNXR2619_i: 5,10-Methylenetetrahydrofolate:glycine hydroxymethyltransferase | (6R)-5,10-methylenetetrahydrofolate + H2O + glycine <-> L-serine + (6S)-5,6,7,8-tetrahydrofolate | intracellular | 2.1.2.1 | Ssal_00920 | -
MNXR844_i: L-aspartate:ammonia ligase (AMP-forming) | H(+) + diphosphate(3-) + AMP + L-asparagine zwitterion <-> NH4(+) + ATP + L-aspartate(1-) | intracellular | 6.3.1.1, 6.3.5.4 | Ssal_01812 or Ssal_00308 | -
MNXR842_i: L-Asparagine amidohydrolase | NH4(+) + L-aspartate(1-) <-> L-asparagine zwitterion + H2O | intracellular | 3.5.1.1, 3.5.1.38, 3.5.5.4 | Ssal_00308 or Ssal_01812 | -

Genes: Ssal_01812, Ssal_00308, Ssal_00920